One subsystem of Path2Models BMID000000141070, a genome-scale metabolic model of Sebaldella termitidis (strain ATCC 33386 / NCTC 11300): 45 reactions and 57 genes.
The model assigns no subsystems; reactions are grouped by the KEGG pathway of their KEGG reaction, so a group may be only a fragment of its pathway. Arrows are two-way because the pipeline did not curate directions.

- H2O + 4 porphobilinogen(1-) <=> 4 NH4(+) + preuroporphyrinogen(8-) in the intracellular. porphobilinogen:(4-[2-carboxyethyl]-3-[carboxymethyl]pyrrol-2-yl)methyltransferase (hydrolysing) (EC 2.5.1.61, 4.2.1.24, 4.3.1.8), encoded by Sterm_1022.
- H2O + uroporphyrinogen III(8-) <=> preuroporphyrinogen(8-) in the intracellular. Hydroxymethylbilane hydro-lyase(cyclizing) (EC 4.2.1.75), encoded by Sterm_1023.
- H(+) + 2 H2O + porphobilinogen(1-) <=> 2 5-aminolevulinate in the intracellular. 5-aminolevulinate hydro-lyase (adding 5-aminolevulinate and cyclizing; porphobilinogen-forming) (EC 4.2.1.24), encoded by Sterm_1027 or MetaCyc_GHLD_1036_MONOMER.
- 5-aminolevulinate <=> (S)-4-amino-5-oxopentanoic acid zwitterion in the intracellular. (S)-4-Amino-5-oxopentanoate 4,5-aminomutase (EC 5.4.3.8), encoded by Sterm_1024 or MetaCyc_GHLD_1033_MONOMER.
- H(+) + NADPH + L-glutamyl-tRNA(Glu) <=> (S)-4-amino-5-oxopentanoic acid zwitterion + NADP(+) + tRNA(Glu) in the intracellular. L-glutamate-semialdehyde: NADP+ oxidoreductase(L-glutamyl-tRNA(Glu)-forming) (EC 1.2.1.70), encoded by Sterm_1021 or MetaCyc_GHLD_1030_MONOMER.
- H(+) + cobalt-precorrin-6A + NADPH <=> NADP(+) + cobalt-dihydro-precorrin 6 in the intracellular. R05812 (EC 1.3.1.54), encoded by Sterm_1028.
- CO(2) + S-adenosyl-L-homocysteine + cobalt-precorrin-7 <=> S-adenosyl-L-methionine + cobalt-dihydro-precorrin 6 in the intracellular. R07774 (EC 2.1.1.-), encoded by Sterm_1010.
- 2 CO(2) + 2 5'-deoxyadenosine + protoporphyrinogen(2-) + 2 L-methionine zwitterion <=> 2 S-adenosyl-L-methionine + coproporphyrinogen III(4-) in the intracellular. coproporphyrinogen-III:S-adenosyl-L-methionine oxidoreductase(decarboxylating) (EC 1.3.99.22), encoded by Sterm_0588 or Sterm_1642 or Sterm_3320 or Sterm_4085 or MetaCyc_GHLD_595_MONOMER or MetaCyc_GHLD_1652_MONOMER or MetaCyc_GHLD_3352_MONOMER or MetaCyc_GHLD_4136_MONOMER.
- H(+) + 2 S-adenosyl-L-homocysteine + dihydrosirohydrochlorin <=> 2 S-adenosyl-L-methionine + uroporphyrinogen III(8-) in the intracellular. S-adenosyl-L-methionine:uroporphyrin-III C-methyltransferase (EC 2.1.1.107), encoded by Sterm_1023.
- H(+) + S-adenosyl-L-homocysteine + cobalt-factor III <=> S-adenosyl-L-methionine + cobalt-sirohydrochlorin in the intracellular. S-adenosyl-L-methionine:cobalt-factor-II C20-methyltransferase (EC 2.1.1.151), encoded by Sterm_1012.
- S-adenosyl-L-homocysteine + cobalt-precorrin 4 <=> S-adenosyl-L-methionine + cobalt-precorrin 3 in the intracellular. R05809 (EC 2.1.1.131), encoded by Sterm_1015.
- H(+) + S-adenosyl-L-homocysteine + cobalt-precorrin 5 <=> S-adenosyl-L-methionine + cobalt-precorrin 4 in the intracellular. cobalt-precorrin-4 methyltransferase (EC 2.1.1.133), encoded by Sterm_1013.
- H(+) + S-adenosyl-L-homocysteine + cobalt-precorrin-8X <=> S-adenosyl-L-methionine + cobalt-precorrin-7 in the intracellular. S-adenosyl-L-methionine:precorrin-7 C15-methyltransferase (C-12-decarboxylating) (EC 2.1.1.196), encoded by Sterm_1011.
- H(+) + precorrin-3A(7-) + S-adenosyl-L-homocysteine <=> S-adenosyl-L-methionine + dihydrosirohydrochlorin in the intracellular. S-adenosyl-L-methionine:precorrin-4 C20-methyltransferase (EC 2.1.1.130), encoded by Sterm_1012.
- 2 H(+) + precorrin-4(8-) + S-adenosyl-L-homocysteine <=> precorrin-3B(7-) + S-adenosyl-L-methionine in the intracellular. S-adenosyl-L-methionine:precorrin-3B C17-methyltransferase (EC 2.1.1.131), encoded by Sterm_1015.
- H(+) + precorrin-5(8-) + S-adenosyl-L-homocysteine <=> precorrin-4(8-) + S-adenosyl-L-methionine in the intracellular. S-adenosyl-L-methionine:precorrin-4 C11 methyltransferase (EC 2.1.1.133), encoded by Sterm_1013 or MetaCyc_GHLD_1022_MONOMER.
- 2 H(+) + S-adenosyl-L-homocysteine + cobalt-precorrin-6A <=> S-adenosyl-L-methionine + Cobalt-precorrin 5B in the intracellular. S-adenosyl-L-methionine:cobalt-precorrin-5B (C1)-methyltransferase (EC 2.1.1.195), encoded by Sterm_1009.
- H(+) + acetaldehyde + Cobalt-precorrin 5B <=> 2 H(+) + H2O + cobalt-precorrin 5 in the intracellular. cobalt-precorrin 5A acylhydrolase (EC 3.7.1.12), encoded by Sterm_1014.
- 2 H(+) + CO(2) + precorrin-8X(7-) + 2 S-adenosyl-L-homocysteine <=> 2 S-adenosyl-L-methionine + precorrin-6B in the intracellular. S-Adenosyl-L-methionine:1-precorrin-6Y C5,15-methyltransferase (C-12-decarboxylating) (EC 2.1.1.132), encoded by MetaCyc_GHLD_1019_MONOMER or MetaCyc_GHLD_1020_MONOMER.
- H(+) + H(+) + precorrin-6A + NADPH <=> NADP(+) + precorrin-6B in the intracellular. precorrin-6Y:NADP+ oxidoreductase (EC 1.3.1.54), encoded by Sterm_1028.
- H(+) + NADH(2-) + sirohydrochlorin <=> NAD(+) + dihydrosirohydrochlorin in the intracellular. S-Adenosyl-L-methionine:uroporphyrin-III C-methyltransferase (EC 1.3.1.76, 2.1.1.107), encoded by Sterm_2300.
- 4 H(+) + uroporphyrinogen III(8-) <=> 4 CO(2) + coproporphyrinogen III(4-) in the intracellular. Uroporphyrinogen-III carboxy-lyase (EC 4.1.1.37), no gene assigned.
- H(+) + O-phosphonato-L-threonine(2-) <=> CO(2) + (R)-1-ammoniopropan-2-yl phosphate(1-) in the intracellular. L-threonine-O-3-phosphate carboxy-lyase (EC 4.1.1.81), encoded by Sterm_1020.
- H(+) + ADP + adenosylcobinamide phosphate(1-) + phosphate <=> (R)-1-ammoniopropan-2-yl phosphate(1-) + ATP + adenosylcobyrate in the intracellular. adenosylcobyric acid:(R)-1-aminopropan-2-yl phosphate ligase (EC 6.3.1.10), encoded by Sterm_1019 or MetaCyc_GHLD_1028_MONOMER.
- 4 H(+) + 4 ADP + adenosylcobyrate + 4 L-glutamate + 4 phosphate <=> adenosylcob(III)yrinate a,c-diamide + 4 H2O + 4 ATP + 4 L-glutamine zwitterion in the intracellular. R05225 (EC 6.3.5.10), encoded by Sterm_1018 or MetaCyc_GHLD_1027_MONOMER.
- 2 H2O + 2 ATP + 2 L-glutamine zwitterion + hydrogenobyrinate <=> 2 H(+) + 2 ADP + 2 L-glutamate + 2 phosphate + hydrogenobyrinate a,c-diamide in the intracellular. R05224 (EC 6.3.5.9), encoded by Sterm_1007 or MetaCyc_GHLD_4205_MONOMER or MetaCyc_GHLD_4215_MONOMER or MetaCyc_GHLD_1016_MONOMER or MetaCyc_GHLD_2207_MONOMER or MetaCyc_GHLD_4162_MONOMER.
- ATP + L-glutamate + tRNA(Glu) <=> diphosphate(3-) + AMP + L-glutamyl-tRNA(Glu) in the intracellular. L-glutamate:tRNA(Glu) ligase (AMP-forming) (EC 6.1.1.17, 6.1.1.24), encoded by Sterm_3355 or MetaCyc_GHLD_3387_MONOMER.
- H(+) + GTP + adenosylcobinamide phosphate(1-) <=> diphosphate(3-) + adenosylcobinamide-GDP in the intracellular. R05222 (EC 2.7.7.62), encoded by Sterm_1016 or MetaCyc_GHLD_1025_MONOMER.
- H(+) + GMP(3-) + adenosylcobalamin <=> adenosylcobinamide-GDP + alpha-ribazole in the intracellular. R05223 (EC 2.7.8.26), encoded by Sterm_0999 or MetaCyc_GHLD_1008_MONOMER.
- alpha-ribazole + phosphate <=> alpha-ribazole 5'-phosphate(2-) + H2O in the intracellular. R04594 (EC 3.1.3.73), encoded by Sterm_0998 or MetaCyc_GHLD_1007_MONOMER.
- H(+) + alpha-ribazole 5'-phosphate(2-) + nicotinate <=> 5,6-dimethylbenzimidazole + nicotinate beta-D-ribonucleotide in the intracellular. Nicotinate-nucleotide:dimethylbenzimidazole phospho-D-ribosyltransferase (EC 2.4.2.21), encoded by Sterm_1025 or MetaCyc_GHLD_1034_MONOMER.
- 2 H(+) + 2 ADP + 2 L-glutamate + 2 phosphate + cob(II)yrinic acid a,c diamide(4-) <=> cob(II)yrinate(6-) + 2 H2O + 2 ATP + 2 L-glutamine zwitterion in the intracellular. cobyrinate:L-glutamine amido-ligase (ADP-forming) (EC 6.3.5.11), encoded by Sterm_1007.
- cob(II)yrinate(6-) <=> cobalt-precorrin-8X in the intracellular. R05814 (EC 5.4.1.2), encoded by Sterm_1008.
- H2O + ATP + Co(2+) + hydrogenobyrinate a,c-diamide <=> 3 H(+) + ADP + phosphate + cob(II)yrinic acid a,c diamide(4-) in the intracellular. hydrogenobyrinic-acid-a,c-diamide:cobalt cobalt-ligase (ADP-forming) (EC 6.6.1.2), no gene assigned.
- H(+) + adenosylcobinamide + ADP + phosphate <=> (2R)-2-hydroxypropylammonium + ATP + adenosylcobyrate in the intracellular. adenosylcobyric acid:(R)-1-aminopropan-2-ol ligase (ADP-forming) (EC 6.3.1.10), encoded by Sterm_1019.
- H2O + adenosylcobinamide <=> (2R)-2-hydroxypropylammonium + adenosylcobyrate in the intracellular. adenosylcobinamide amidohydrolase (EC 3.5.1.90), encoded by Sterm_1019.
- 2 H(+) + dioxygen + coproporphyrinogen III(4-) <=> 2 CO(2) + 2 H2O + protoporphyrinogen(2-) in the intracellular. Coproporphyrinogen:oxygen oxidoreductase(decarboxylating) (EC 1.3.3.3), encoded by Sterm_0588 or Sterm_1642 or Sterm_3320 or Sterm_4085.
- H(+) + 2 H(+) + siroheme <=> Fe(2+) + sirohydrochlorin in the intracellular. S-Adenosyl-L-methionine:uroporphyrin-III C-methyltransferase (EC 4.99.1.4), encoded by Sterm_2300 or MetaCyc_GHLD_2310_MONOMER.
- 4 H(+) + 4 Fe(2+) + dioxygen <=> 4 Fe(3+) + 2 H2O in the intracellular. Fe(II):oxygen oxidoreductase (EC 1.16.3.1), encoded by Sterm_4070 or MetaCyc_GHLD_4120_MONOMER.
- 2 H(+) + heme b <=> Fe(2+) + Protoporphyrin in the intracellular. protoheme ferro-lyase (protoporphyrin-forming) (EC 4.99.1.1), no gene assigned.
- H2O + ATP + Mg(2+) + Protoporphyrin <=> 3 H(+) + ADP + phosphate + Mg-protoporphyrin in the intracellular. Magnesium-protoporphyrin IX chelatase (EC 6.6.1.1), encoded by MetaCyc_GHLD_1772_MONOMER.
- H(+) + precorrin-8X(7-) <=> hydrogenobyrinate in the intracellular. Precorrin 8X 11,12-methylmutase (EC 5.4.1.2), encoded by Sterm_1008 or MetaCyc_GHLD_1017_MONOMER.
- H(+) + ATP + cob(I)alamin <=> triphosphate(4-) + adenosylcobalamin in the intracellular. ATP:cob(I)alamin Co-beta-adenosyltransferase (EC 2.5.1.17), encoded by Sterm_1045 or MetaCyc_GHLD_1054_MONOMER.
- H(+) + ADP + adenosylcobinamide phosphate(1-) <=> ATP + adenosylcobinamide in the intracellular. R05221 (EC 2.7.1.156), encoded by Sterm_1016.
- H(+) + GTP + adenosylcobinamide <=> H(+) + GDP(2-) + adenosylcobinamide phosphate(1-) in the intracellular. R06558 (EC 2.7.1.156), encoded by Sterm_1016.

Genes: Sterm_0588, Sterm_1642, Sterm_3320, Sterm_4085, MetaCyc_GHLD_595_MONOMER, MetaCyc_GHLD_1652_MONOMER, MetaCyc_GHLD_3352_MONOMER, MetaCyc_GHLD_4136_MONOMER, Sterm_4070, MetaCyc_GHLD_4120_MONOMER, Sterm_1023, Sterm_1022, Sterm_1027, MetaCyc_GHLD_1036_MONOMER, Sterm_1024, MetaCyc_GHLD_1033_MONOMER, Sterm_1021, MetaCyc_GHLD_1030_MONOMER, Sterm_3355, MetaCyc_GHLD_3387_MONOMER, Sterm_2300, MetaCyc_GHLD_2310_MONOMER, Sterm_1012, Sterm_1015, Sterm_1013, Sterm_1028, Sterm_1010, Sterm_1011, MetaCyc_GHLD_1022_MONOMER, Sterm_1008, MetaCyc_GHLD_1017_MONOMER, Sterm_1007, MetaCyc_GHLD_4205_MONOMER, MetaCyc_GHLD_4215_MONOMER, MetaCyc_GHLD_1016_MONOMER, MetaCyc_GHLD_2207_MONOMER, MetaCyc_GHLD_4162_MONOMER, Sterm_1018, MetaCyc_GHLD_1027_MONOMER, Sterm_1016, Sterm_1045, MetaCyc_GHLD_1054_MONOMER, MetaCyc_GHLD_1025_MONOMER, Sterm_1020, Sterm_0999, MetaCyc_GHLD_1008_MONOMER, Sterm_0998, MetaCyc_GHLD_1007_MONOMER, Sterm_1025, MetaCyc_GHLD_1034_MONOMER, Sterm_1019, MetaCyc_GHLD_1028_MONOMER, Sterm_1014, Sterm_1009, MetaCyc_GHLD_1772_MONOMER, MetaCyc_GHLD_1019_MONOMER, MetaCyc_GHLD_1020_MONOMER

Subsystem: Porphyrin and chlorophyll metabolism